One subsystem of 997_or_mb1_mdr_rdr_dp_mb2_lib_bz_fix (JorgeAEP/JorgeEspejel_MasterThesis), a genome-scale metabolic model of an organism or community that the file does not name: 3 reactions and 1 gene.
The model file names no subsystems; reactions are grouped by the subsystem or pathway that their identifiers have in BiGG, VMH, KEGG or MetaCyc, so a group may be only a fragment of its pathway.

- Acetyl-CoA + H2O + 2,3,4,5-Tetrahydrodipicolinate ⇌ CoA + N-Acetyl-L-2-amino-6-oxopimelate in the cytosol. L-2,3,4,5-tetrahydrodipicolinate N2-acetyltransferase (EC 2.3.1.-, 2.3.1.89), encoded by HOBPFJ_05394. Rhea 13085, 13086; KEGG R04364; MetaNetX MNXR95864.
- L-Glutamate + N-Acetyl-L-2-amino-6-oxopimelate ⇌ 2-Oxoglutarate + N6-Acetyl-LL-2,6-diaminoheptanedioate in the cytosol. E N-acetyl-L,L-diaminopimelate aminotransferase (EC 2.6.1.-), no gene assigned. Rhea 25315, 25316; KEGG R04467; MetaNetX MNXR95434.
- H2O + N6-Acetyl-LL-2,6-diaminoheptanedioate ⇌ LL-2,6-Diaminoheptanedioate + Acetate in the cytosol. N-acetyl-L,L-diaminopimelate deacetylase (EC 3.5.1.47), no gene assigned. Rhea 20405, 20406; KEGG R02733; MetaNetX MNXR97140.

Subsystem: Lysine biosynthesis